Phosphatidylethanolamine Biosynthesis PE(20:4(5Z,8Z,11Z,14Z)-OH(19S)/15:0) (SMP0127458, PW129077)

Organism: Homo sapiens
Category: Metabolic

Summary
Phosphatidylethanolamines (PE) are a class of phospholipids that incorporate a phosphoric acid headgroup into a diacylglycerol backbone. They are the second most abundant phospholipid in eukaryotic cell membranes, and contrary to phosphatidylcholine, it is concentrated with phosphatidylserine in the cell membrane's inner leaflet. In Homo sapiens, there exist two phosphatidylethanolamine biosynthesis pathways. In the visualization, all enzymes that are dark green in colour are membrane-localized. The first pathway synthesizes phosphatidylethanolamine from ethanolamine via the Kennedy pathway. First, the cytosol-localized enzyme choline/ethanolamine kinase catalyzes the conversion of choline into phosphocholine. Second, choline-phosphate cytidylyltransferase, localized to the endoplasmic reticulum membrane, catalyzes the conversion of phosphocholine to CDP-choline. Last, choline/ethanolaminephosphotransferase catalyzes phosphatidylcholine biosynthesis from CDP-choline. It requires either magnesium or manganese ions as cofactors. Phosphatidylethanolamine is also synthesized from phosphatidylserine at the mitochondrial inner membrane by phosphatidylserine decarboxylase. Phosphatidylserine, itself, is synthesized using a base-exchange reaction with phosphatidylcholine. This reaction is catalyzed by phosphatidylserine synthase which is located in the endoplasmic reticulum membrane.

Proteins
Choline/ethanolamine kinase (CHKB, Q9Y259); Ethanolamine-phosphate cytidylyltransferase (PCYT2, Q99447); PhosphatidylSerine SYnthase; Choline/EthanolaminePhosphoTransferase

Genes in the diagram
CHKA, PTDSS1, PISD, CEPT1

Metabolites
Adenosine diphosphate; Adenosine triphosphate; Carbon dioxide; CDP-ethanolamine; Choline; Cytidine monophosphate; Cytidine triphosphate; Ethanolamine; Hydrogen Ion; L-Serine; O-Phosphoethanolamine; Phosphatidylcholine; Pyrophosphate

Reactions among these elements
1. Ethanolamine + Adenosine triphosphate => O-Phosphoethanolamine + Adenosine diphosphate + Hydrogen Ion; catalyst: Choline/ethanolamine kinase (CHKA)
2. Cytidine triphosphate + O-Phosphoethanolamine => Pyrophosphate + CDP-ethanolamine; catalyst: Ethanolamine-phosphate cytidylyltransferase (PCYT2)

References
PMID 22791820, PMID 10893425, PMID 19915674, PMID 1618328, PMID 16554811, PMID 15489334, PMID 9083101, PMID 14702039